Cardiolipin Biosynthesis CL(14:0/15:1(9Z)/18:1(9Z)/25:1(11Z)) (SMP0008089, PW008947)

Organism: Saccharomyces cerevisiae
Category: Metabolite Pathway / Metabolic

Reactions
1. Hydrogen Ion + Glycerone phosphate + NADPH => NADP + Glycerol 3-phosphate
2. (2E)-Hexadecenoyl-CoA + Glycerol 3-phosphate => Coenzyme A + 1-palmitoylglycerol 3-phosphate; catalyst: Glycerol-3-phosphate O-acyltransferase (GPT2, SCT1)
3. Palmityl-CoA + 1-palmitoylglycerol 3-phosphate => Coenzyme A + PA(14:0/15:1(9Z)); catalyst: oleoyl-CoA: lysophosphatidate acyltransferase (LOA1, ALE1, TGL4, SLC1, TGL5)
4. Transport: PA(14:0/15:1(9Z)) [Mitochondrial Outer Membrane] => PA(14:0/15:1(9Z)) [Inner Membrane]; transporter: Ups1/Mdm35p heterodimer (UPS1, MDM35)
5. Transport: PA(14:0/15:1(9Z)) [Endoplasmic Reticulum] => PA(14:0/15:1(9Z)) [Mitochondrial Outer Membrane]; transporter: ERMES COMPLEX (MMM1, MDM12, MDM10, MDM34)
6. Cytidine triphosphate + PA(14:0/15:1(9Z)) + Hydrogen Ion => CDP-DG(14:0/15:1(9Z)) + Pyrophosphate; catalyst: Phosphatidate cytidylyltransferase (CDS1, TAM41); EC 2.7.7.41
7. CDP-DG(14:0/15:1(9Z)) + Glycerol 3-phosphate => Cytidine monophosphate + PGP(16:0/16:0) + Hydrogen Ion; catalyst: CDP-diacylglycerol--glycerol-3-phosphate 3-phosphatidyltransferase (PGS1); EC 2.7.8.5
8. Water + PGP(16:0/16:0) => PG(16:0/16:0) + Phosphate; catalyst: Phosphatidylglycerophosphatase GEP4, mitochondrial (GEP4); EC 3.1.3.27
9. PG(16:0/16:0) + CDP-DG(18:1(9Z)/25:1(11Z)) => Cytidine monophosphate + CL(14:0/15:1(9Z)/18:1(9Z)/25:1(11Z)) + Hydrogen Ion; catalyst: Cardiolipin synthase (CMP-forming) (CRD1); EC 2.7.8.41
10. CL(14:0/15:1(9Z)/18:1(9Z)/25:1(11Z)) => CL(14:0/15:1(9Z)/18:1(9Z)/25:1(11Z)) (the change is not specified)
11. CL(14:0/15:1(9Z)/18:1(9Z)/25:1(11Z)) => 1-MLCL(0:0/16:0/16:0/16:0); catalyst: lipase Cldp1 (CENPK1137D_3078)
12. 1-MLCL(0:0/16:0/16:0/16:0) => 2-MLCL(16:0/16:0/16:0/0:0)
13. 2-MLCL(16:0/16:0/16:0/0:0) => 2-MLCL(16:0/16:0/16:0/0:0) (the change is not specified)
14. 2-MLCL(16:0/16:0/16:0/0:0) => CL(14:0/15:1(9Z)/18:1(9Z)/25:1(11Z)); catalyst: transacylase Taz1p (CENPK1137D_1833)

Proteins
Glycerol-3-phosphate O-acyltransferase 2 (GPT2, P36148); Glycerol-3-phosphate O-acyltransferase 1 (SCT1, P32784); acyl-CoA:lyso-phospholipid acyltransferase (ALE1, Q08548); Probable 1-acyl-sn-glycerol-3-phosphate acyltransferase (SLC1, P33333); Lipase 4 (TGL4, P36165); Lysophosphatidic acid:oleoyl-CoA acyltransferase 1 (LOA1, Q06508); Lipase 5 (TGL5, Q12043); CDP-diacylglycerol--glycerol-3-phosphate 3-phosphatidyltransferase (PGS1, P25578); Phosphatidate cytidylyltransferase, mitochondrial (TAM41, P53230); Phosphatidylglycerophosphatase GEP4, mitochondrial (GEP4, P38812); Protein UPS1, mitochondrial (UPS1, Q05776); Mitochondrial distribution and morphology protein 34 (MDM34, P53083); Phosphatidate cytidylyltransferase (CDS1, P38221); Mitochondrial distribution and morphology protein 35 (MDM35, O60200); Maintenance of mitochondrial morphology protein 1 (MMM1, P41800); Mitochondrial distribution and morphology protein 10 (MDM10, P18409); Mitochondrial distribution and morphology protein 12 (MDM12, Q92328); Cardiolipin synthase (CMP-forming) (CRD1, Q07560); lipase Cldp1 (CENPK1137D_3078, N1P9W4); transacylase Taz1p (CENPK1137D_1833, N1NWI7)

Metabolites
(2E)-Hexadecenoyl-CoA; 1-MLCL(0:0/16:0/16:0/16:0); 1-palmitoylglycerol 3-phosphate; 2-MLCL(16:0/16:0/16:0/0:0); CDP-DG(14:0/15:1(9Z)); CDP-DG(18:1(9Z)/25:1(11Z)); CL(14:0/15:1(9Z)/18:1(9Z)/25:1(11Z)); Coenzyme A; Cytidine monophosphate; Cytidine triphosphate; Glycerol 3-phosphate; Glycerone phosphate; Hydrogen Ion; NADP; NADPH; PA(14:0/15:1(9Z)); PG(16:0/16:0); PGP(16:0/16:0); Palmityl-CoA; Phosphate; Pyrophosphate; Water

Summary
The biosynthesis of cardiolipin (CL) begins in the endoplasmic reticulum. Glycerone phosphate interacts with an NADPH resulting in the release of NADP and glycerol 3-phosphate. Glycerol 3-phosphate reacts with glycerol-3-phosphate O-acyltransferase resulting in the release of 1-acyl-sn-glycerol 3-phosphate (lysophosphatidic acid or LysoPA). The resulting compound reacts with an acyl-CoA via lysophosphatidate acyltransferase, resulting in the release of a phosphatidic acid (PA or 1,2-diacyl-sn-glycerol 3-phosphate). Phosphatidic acid is transported to the mitochondrial outer membrane. Once in, it gets transported into the mitochondrial inner membrane. The phosphatidic acid reacts with cytidine triphosphate through a phosphatidate cytidyltransferase resulting in the release of a CDP-diacylglycerol (CDP-DG). The resulting compound reacts with a glycerol 3-phosphate through a CDP-diacylglycerol-glycerol-3-phosphate 3-phosphatidyltransferase resulting in the release of cytidine monophosphate and phosphatidylglycerophosphate (PGP). PGP reacts with phosphatidylglycerophosphatase GEP4 resulting in the release of phosphatidylglycerol (PG). PG reacts with a CDP-DG through a cardiolipin synthase resulting in the release of CL and cytidine monophosphate. Cardiolipin remodelling begins with the removal of an acyl chain to form 1-monolysocardiolipin (1-MLCL) via the lipase Cld1p. This is followed by the enzyme Taz1p transferring an acyl chain from a phospholipid (e.g. phosphatidylcholine) to reform cardiolipin.

References
PMID 8196651, PMID 7961476, PMID 15210723, PMID 7476212, PMID 8789261, PMID 9169874, PMID 11544256, PMID 8196765, PMID 24374639, PMID 7608137, PMID 1332308, PMID 8972579, PMID 8203164